One subsystem of SRR9275443.asm1 (Gibbons-Lab/2021_microbiome_course_data), a genome-scale metabolic model of an organism or community that the file does not name: 9 reactions and 5 genes.
The model file names no subsystems; reactions are grouped by the subsystem or pathway that their identifiers have in BiGG, VMH, KEGG or MetaCyc, so a group may be only a fragment of its pathway.

1. Aldehyde dehydrogenase  propanal  NAD
   H2O + NAD+ + Propanal => 2 H+ + NADH + Propionate (n-C3:0)  (cytosol)
   Genes: k141_19_168
   MetaNetX MNXR95751

2. Aldehyde dehydrogenase  aminoacetaldehyde  NAD
   Aminoacetaldehyde C2H5NO + H2O + NAD+ => Glycine + 2 H+ + NADH  (cytosol)
   Genes: k141_19_168
   MetaNetX MNXR95752

3. Aldehyde dehydrogenase  methylmalonate semialdehyde  NAD
   H2O + S Methylmalonate semialdehyde + NAD+ => 2 H+ + Methylmalonate + NADH  (cytosol)
   Genes: k141_19_168
   MetaNetX MNXR95756

4. Aldehyde dehydrogenase  hexanal  NAD, EC 1.2.1.3, 1.2.1.36, 1.2.1.48, 1.2.1.5
   H2O + Hexanal + NAD+ => 2 H+ + Hexanoate (n-C6:0) + NADH  (cytosol)
   Genes: k141_19_168
   MetaNetX MNXR95758

5. Arabinose reductase, EC 1.1.1.2, 1.1.1.21
   L-Arabinose + H+ + NADPH <=> L Arabinitol + NADP+  (cytosol)
   Genes: k141_28_1
   MetaNetX MNXR95911

6. Alpha N arabinofuranosidase
   Alpha L Arabinan + 3 H2O => 3 L-Arabinose  (extracellular space)
   Genes: k141_27_183
   MetaNetX MNXR100955

7. Methyl cis aconitase
   2-Methylcitrate <=> Methylisocitrate  (cytosol)
   MetaNetX MNXR95385

8. Maltodextrin glucosidase  dextrin
   Dextrin + 2 H2O => 2 D-Glucose  (cytosol)
   Genes: k141_3_3
   MetaNetX MNXR101624

9. Tartrate decarboxylase, EC 4.1.1.73
   H+ + L-tartrate => CO2 + (R)-Glycerate  (cytosol)
   Genes: k141_42_14
   Rhea 13317, 13318; KEGG R01751; MetaNetX MNXR104719

Subsystem: Carbohydrates and related molecules